Bacterial secretion system - Saccharolobus islandicus Y.G.57.14
KEGG pathway siy03070
Organism: Saccharolobus islandicus Y.G.57.14 (Prokaryotes > Archaea > Thermoproteota > Saccharolobus)
The steps and any description are KEGG's general ones. This genome's genes are matched to them by orthology.
Class: Environmental Information Processing > Membrane transport

Genes:
  YG5714_1438: SecY protein [K03076]
  YG5714_1874: signal recognition particle-docking protein FtsY [K03110]
  YG5714_1237: GTP-binding signal recognition particle SRP54 G-domain protein [K03106; EC 3.6.5.4]
  YG5714_1715: twin-arginine translocation protein, TatA/E family subunit [K03116]
  YG5714_2394: twin-arginine translocation protein, TatA/E family subunit [K03116]
  YG5714_1714: conserved hypothetical protein [K03116]
  YG5714_1713: Sec-independent protein translocase, TatC subunit [K03118]
  YG5714_2391: TatC-like protein, putative (TatC-like) [K03118]
